One subsystem of Lactobacillus plantarum strain RI-509 (Tjmoutinho/Lactobacillus), a genome-scale metabolic model of Lactiplantibacillus plantarum: 7 reactions and 6 genes.
The model file names no subsystems; reactions are grouped by the subsystem or pathway that their identifiers have in BiGG, VMH, KEGG or MetaCyc, so a group may be only a fragment of its pathway.

1. rxn04723, EC 1.2.1.-
   H2O + NAD + 3-Methylsalicylaldehyde ⇌ NADH + 2 H+ + 3-Methylsalicylate  (cytosol)
   Genes: 1590_._380_._peg_._2083

2. (2-naphthyl)methanol:NAD+ oxidoreductase, EC 1.1.1.1
   NAD + (2-Naphthyl)methanol ⇌ NADH + H+ + 2-Naphthaldehyde  (cytosol)
   Genes: 1590_._380_._peg_._1096 or 1590_._380_._peg_._1547 or 1590_._380_._peg_._1627 or 1590_._380_._peg_._2894 or 1590_._380_._peg_._654

3. rxn04737, EC 1.2.1.-
   H2O + NAD + 2-Naphthaldehyde ⇌ NADH + 2 H+ + 2-Naphthoic acid  (cytosol)
   Genes: 1590_._380_._peg_._2083

4. salicylaldehyde:NAD+ oxidoreductase, EC 1.2.1.-, 1.2.1.65
   H2O + NAD + Salicylaldehyde ⇌ NADH + 2 H+ + SALC  (cytosol)
   Genes: 1590_._380_._peg_._2083

5. 1-hydroxymethylnaphthalene:NAD+ oxidoreductase, EC 1.1.1.1
   NAD + 1-Naphthalenemethanol ⇌ NADH + H+ + 1-Naphthaldehyde  (cytosol)
   Genes: 1590_._380_._peg_._1096 or 1590_._380_._peg_._1547 or 1590_._380_._peg_._1627 or 1590_._380_._peg_._2894 or 1590_._380_._peg_._654

6. rxn04727, EC 1.2.1.-
   H2O + NAD + 1-Naphthaldehyde ⇌ NADH + 2 H+ + 1-Naphthoic acid  (cytosol)
   Genes: 1590_._380_._peg_._2083

7. rxn04744, EC 1.2.1.-
   H2O + NAD + 4-Hydroxymethylsalicylaldehyde ⇌ NADH + 2 H+ + 4-Hydroxymethylsalicylate  (cytosol)
   Genes: 1590_._380_._peg_._2083

Subsystem: Naphthalene degradation